SRR9220252.asm1 (Gibbons-Lab/2021_microbiome_course_data): Glycine and Serine Metabolism
Organism: an organism or community that the file does not name
10 reactions and 15 genes.
The model file names no subsystems; reactions are grouped by the subsystem or pathway that their identifiers have in BiGG, VMH, KEGG or MetaCyc, so a group may be only a fragment of its pathway.

1. (S)-alpha-hydroxyglutarate dehydrogenase, EC 1.1.1.272, 1.1.1.399
   (S)-2-Hydroxyglutarate + NAD+ ⇌ 2-Oxoglutarate + H+ + NADH  (cytosol)
   Genes: k141_37_29 or k141_49_4
   MetaNetX MNXR95630

2. Glycerate kinase, EC 2.7.1.165, 2.7.1.31
   ATP + (R)-Glycerate → D-Glycerate 2-phosphate + ADP + H+  (cytosol)
   Genes: k141_51_1
   Rhea 27377, 27378; KEGG R08572; MetaNetX MNXR100329

3. Homoserine dehydrogenase  NADH   irreversible, EC 1.1.1.3
   L-Aspartate 4-semialdehyde + H+ + NADH → L-Homoserine + NAD+  (cytosol)
   Genes: k141_45_33
   Rhea 15757, 15758; KEGG R01773; MetaNetX MNXR100735

4. Phosphoglycerate dehydrogenase, EC 1.1.1.95
   3-Phospho-D-glycerate + NAD+ → 3-Phosphohydroxypyruvate + H+ + NADH  (cytosol)
   Genes: k141_31_8 or k141_37_29 or k141_7_2 or (k141_31_8 and k141_37_29)
   Rhea 12641, 12642; KEGG R01513; MetaNetX MNXR102527

5. Phosphoserine transaminase, EC 2.6.1.52
   3-Phosphohydroxypyruvate + L-Glutamate → 2-Oxoglutarate + O-Phospho-L-serine  (cytosol)
   Genes: k141_14_57
   Rhea 14329, 14330; KEGG R04173; MetaNetX MNXR103225

6. Phosphoserine phosphatase (L-serine), EC 3.1.3.3
   H2O + O-Phospho-L-serine → Phosphate + L-Serine  (cytosol)
   Genes: k141_20_60 or k141_73_41 or (k141_20_60 and k141_32_16)
   Rhea 21208, 21209; KEGG R00582; MetaNetX MNXR103260

7. Glycine hydroxymethyltransferase, reversible, EC 2.1.2.1
   L-Serine + 5,6,7,8-Tetrahydrofolate ⇌ Glycine + H2O + 5,10-Methylenetetrahydrofolate  (cytosol)
   Genes: k141_74_37
   Rhea 15481, 15482; KEGG R00945; MetaNetX MNXR100142

8. L-serine deaminase, EC 4.3.1.15, 4.3.1.17, 4.3.1.19
   L-Serine → Ammonium + Pyruvate  (cytosol)
   Genes: k141_32_60 or k141_74_22
   Rhea 19169, 19170; KEGG R00220, R00223; MetaNetX MNXR104339

9. D-serine deaminase, EC 4.3.1.18
   D-Serine → Ammonium + Pyruvate  (cytosol)
   Genes: k141_74_22
   Rhea 13977, 13978; KEGG R00221; MetaNetX MNXR104338

10. L-threonine dehydrogenase, EC 1.1.1.103
   NAD+ + L-Threonine → L-2-Amino-3-oxobutanoate + H+ + NADH  (cytosol)
   Genes: k141_14_72 or k141_39_1
   Rhea 13161, 13162; KEGG R01465; MetaNetX MNXR103402

Genes: k141_37_29, k141_49_4, k141_74_37, k141_51_1, k141_45_33, k141_31_8, k141_7_2, k141_14_57, k141_20_60, k141_73_41, k141_32_16, k141_74_22, k141_32_60, k141_14_72, k141_39_1